35703.153 (emmamglass/ProbioticsAndWomensHealth): Folate biosynthesis
Organism: Citrobacter amalonaticus
17 reactions and 20 genes.
The model file names no subsystems; reactions are grouped by the subsystem or pathway that their identifiers have in BiGG, VMH, KEGG or MetaCyc, so a group may be only a fragment of its pathway.
Identifiers like hco:LOKO_02855 are KEGG genes, often of other species, which seem to stand in for this genome's matching genes.

- L-Glutamine + Chorismate <-> L-Glutamate + ADC in the cytosol. Aminodeoxychorismate Synthase (EC 2.6.1.85), encoded by hco:LOKO_02855 or caf:AL524_13535 or rha:RHA1_ro06665 or caf:AL524_01005.
- Dihydropteroate + ATP + L-Glutamate -> ADP + Phosphate + H+ + Dihydrofolate in the cytosol. 7,8-dihydrofolate synthetase (EC 6.3.2.12, 6.3.2.17), encoded by caf:AL524_10540.
- ADC -> ABEE + Pyruvate + H+ in the cytosol. Aminodeoxychorismate Lyase (EC 4.1.3.38), encoded by caf:AL524_16870.
- 2-Amino-4-hydroxy-6-hydroxymethyl-7-8-dihydropteridinediphosphate + ABEE -> PPi + Dihydropteroate in the cytosol. (2-amino-4-hydroxy-7,8-dihydropteridin-6-yl)methyl-diphosphate:4-aminobenzoate 2-amino-4-hydroxydihydropteridine-6-methenyltransferase (EC 2.5.1.15), encoded by caf:AL524_23895.
- ABEE + 6-hydroxymethyl dihydropterin <-> H2O + Dihydropteroate in the cytosol. 2-Amino-4-hydroxy-6-hydroxymethyl-7,8-dihydropteridine:4- (EC 2.5.1.15), encoded by caf:AL524_23895.
- H2O + GTP -> 8-amino-2,12,12-trihydroxy-4,4a,5a,6,9,10,11,11a,12,12a-decahydro-[1,3,2]dioxaphosphinino[4',5':5,6]pyrano[3,2-g]pteridine 2-oxide + PPi + H+ in the cytosol. Molybdenum Cofactor Biosynthesis Protein 1 (EC 4.1.99.18), encoded by caf:AL524_18685 or mtuh:I917_06110.
- 2-amino-4-oxo-4,7-dihydro-3H-pyrrolo[2,3-d]pyrimidine-5-carboxylate + ATP + NH3 -> 7-Cyano-7-deazaguanine + H2O + ADP + Phosphate + H+ in the cytosol. 7-carboxy-7-carbaguanine:ammonia ligase (ADP-forming) (EC 6.3.4.20), encoded by caf:AL524_20685.
- H2O + GTP -> Formamidopyrimidine nucleoside triphosphate + H+ in the cytosol. Gtp 8,9-Hydrolase (EC 3.5.4.16), encoded by ruk:A4V00_00365 or caf:AL524_11305.
- H2O + Formamidopyrimidine nucleoside triphosphate <-> 2,5-Diaminopyrimidine nucleoside triphosphate + Formate + H+ in the cytosol. Formamidopyrimidine Nucleoside Triphosphate Amidohydrolase (EC 3.5.4.16), encoded by ruk:A4V00_00365 or caf:AL524_11305.
- 2,5-Diaminopyrimidine nucleoside triphosphate <-> 2,5-Diamino-6-(5'-triphosphoryl-3',4'-trihydroxy-2'-oxopentyl)- amino-4-oxopyrimidine in the cytosol. 2,5-Diaminopyrimidine Nucleoside Triphosphate Mutase (EC 3.5.4.16), encoded by ruk:A4V00_00365 or caf:AL524_11305.
- 2,5-Diamino-6-(5'-triphosphoryl-3',4'-trihydroxy-2'-oxopentyl)- amino-4-oxopyrimidine -> H2O + 7,8-Dihydroneopterin 3'-triphosphate in the cytosol. 2-Amino-4-Hydroxy-6-(Erythro-1,2,3-Trihydroxypropyl) Dihydropteridine Triphosphate Hydrolase (EC 3.5.4.16), encoded by ruk:A4V00_00365 or caf:AL524_11305.
- 7,8-Dihydroneopterin 3'-triphosphate <-> Triphosphate + 6-Pyruvoyltetrahydropterin in the cytosol. 2-Amino-4-Hydroxy-6-(Erythro-1,2,3-Trihydroxypropyl) Dihydropteridine Triphosphate Lyase (EC 4.2.3.12), encoded by caf:AL524_07985.
- H2O + 7,8-Dihydroneopterin 3'-triphosphate <-> 2-amino-4-oxo-3,4,5,6,7,8-hexahydropteridine-6-carboxylate + H+ + Acetaldehyde + Triphosphate in the cytosol. 7,8-Dihydroneopterin 3'-Triphosphate Acetaldehyde-Lyase (6-Carboxy-5,6,7,8-Tetrahydropterin And Triphosphate-Forming) (EC 4.1.2.50), encoded by caf:AL524_07985.
- 3 H2O + 7,8-Dihydroneopterin 3'-triphosphate -> 3 Phosphate + 2 H+ + Dihydroneopterin in the cytosol. 2-Amino-4-Hydroxy-6-(Erythro-1,2,3-Trihydroxypropyl) Dihydropteridine Triphosphate Phosphohydrolase (Alkaline Optimum) (EC 3.1.3.1), encoded by bba:Bd3653 or caf:AL524_21060 or llm:llmg_1854.
- Dihydroneopterin <-> 6-hydroxymethyl dihydropterin + Glycolaldehyde in the cytosol. Dihydroneopterin Aldolase (EC 4.1.2.25), encoded by caf:AL524_23220 or pbf:CFX0092_A3388.
- ATP + 6-hydroxymethyl dihydropterin <-> AMP + 2 H+ + 2-Amino-4-hydroxy-6-hydroxymethyl-7-8-dihydropteridinediphosphate in the cytosol. 2-amino-4-hydroxy-6-hydroxymethyldihydropteridine diphosphokinase (EC 2.7.6.3), encoded by caf:AL524_21745.
- H2O + 7,8-Dihydroneopterin 3'-triphosphate -> Dihydroneopterin phosphate + PPi + H+ in the cytosol. Dihydroneopterin triphosphate pyrophosphatase (EC 3.6.1.-, 3.6.1.67), encoded by cama:F384_09005.